Organism: Shewanella denitrificans (strain OS217 / ATCC BAA-1090 / DSM 15013)
Category: Metabolite Pathway / Metabolic
Propagated by homology from SMP0631172

Summary
Phospholipids are membrane components in E. coli. The major phospholipids of E. coli are phosphatidylethanolamine, phosphatidylglycerol, and cardiolipin. All phospholipids contain sn-glycerol-3-phosphate esterified with fatty acids at the sn-1 and sn-2 positions. The reaction starts from a glycerone phosphate (dihydroxyacetone phosphate) produced in glycolysis. The glycerone phosphate is transformed into an sn-glycerol 3-phosphate (glycerol 3 phosphate) by NADPH-driven glycerol-3-phosphate dehydrogenase. sn-Glycerol 3-phosphate is transformed to a 1-acyl-sn-glycerol 3-phosphate (lysophosphatidic acid). This can be achieved by an sn-glycerol-3-phosphate acyltransferase that interacts either with a long-chain acyl-CoA or with an acyl-[acp]. The 1-acyl-sn-glycerol 3-phosphate is transformed into a 1,2-diacyl-sn-glycerol 3-phosphate (phosphatidic acid) through a 1-acylglycerol-3-phosphate O-acyltransferase. This compound is then converted into a CPD-diacylglycerol through a CTP phosphatidate cytididyltransferase. CPD-diacylglycerol can be transformed either into an L-1-phosphatidylserine or an L-1-phosphatidylglycerol-phosphate through a phosphatidylserine synthase or a phosphatidylglycerophosphate synthase, respectively. The L-1-phosphatidylserine transforms into L-1-phosphatidylethanolamine through a phosphatidylserine decarboxylase. On the other hand, L-1-phosphatidylglycerol-phosphate gets transformed into an L-1-phosphatidyl-glycerol through a phosphatidylglycerophosphatase. These 2 products combine to produce a cardiolipin and an ethanolamine. The L-1 phosphatidyl-glycerol can also interact with cardiolipin synthase resulting in a glycerol and a cardiolipin.

Pathway: Cardiolipin Biosynthesis CL(15:0cyclo/16:0/15:0cyclo/16:0) (SMP0676710)